One subsystem of 2023-04-19_First_EC_model (eljungqvist/eciGEL), a genome-scale metabolic model of an organism or community that the file does not name: 42 reactions and 20 genes.
The model file names no subsystems; reactions are grouped by the subsystem or pathway that their identifiers have in BiGG, VMH, KEGG or MetaCyc, so a group may be only a fragment of its pathway.

reaction | equation | compartment | EC | gene rule | PMID
Phenylacetaldehyde:NAD+ oxidoreductase | H2O + NAD+ + Phenylacetaldehyde -> NADH + 2 H+ + Phenylacetic acid | cytosol | 1.2.1.5, 1.2.1.39 | G_IB49_05715 | -
Aldehyde:NADP+ oxidoreductase | H2O + NADP+ + Phenylacetaldehyde -> NADPH + 2 H+ + Phenylacetic acid | cytosol | 1.2.1.5 | G_IB49_05715 | -
2-phenylacetamide amidohydrolase | H2O + 2-Phenylacetamide -> Ammonia + H+ + Phenylacetic acid | cytosol | 3.5.1.4 | G_IB49_11830 | -
2-phenylacetamide amidohydrolase | H2O + 2-Phenylacetamide -> Ammonia + H+ + Phenylacetic acid | cytosol | 3.5.1.4 | G_IB49_03125 | -
2,3-didehydroadipoyl-CoA:acetyl-CoA C-didehydroadipoyltransferase (double bond migration) | CoA + 3-Oxo-5,6-dehydrosuberyl-CoA -> Acetyl-CoA + 5-Carboxy-2-pentenoyl-CoA | cytosol | 2.3.1.223 | G_IB49_00260 | -
acetaldehyde:NAD+ oxidoreductase (CoA-acetylating) (reversible) | NADH + Acetyl-CoA + H+ -> NAD+ + CoA + Acetaldehyde | cytosol | 1.2.1.10 | G_IB49_02205 | -
acetaldehyde:NAD+ oxidoreductase (CoA-acetylating) | NAD+ + CoA + Acetaldehyde -> NADH + Acetyl-CoA + H+ | cytosol | 1.2.1.10 | G_IB49_02205 | -
succinyl-CoA:acetyl-CoA C-acyltransferase; | Acetyl-CoA + Succinyl-CoA -> CoA + 3-Oxoadipyl-CoA | cytosol | 2.3.1.16, 2.3.1.174 | G_IB49_01860 | -
succinyl-CoA:acetyl-CoA C-acyltransferase; (reversible) | CoA + 3-Oxoadipyl-CoA -> Acetyl-CoA + Succinyl-CoA | cytosol | 2.3.1.16, 2.3.1.174 | G_IB49_01860 | -
succinyl-CoA:acetyl-CoA C-acyltransferase; | Acetyl-CoA + Succinyl-CoA -> CoA + 3-Oxoadipyl-CoA | cytosol | 2.3.1.16, 2.3.1.174 | G_IB49_07135 | -
succinyl-CoA:acetyl-CoA C-acyltransferase; (reversible) | CoA + 3-Oxoadipyl-CoA -> Acetyl-CoA + Succinyl-CoA | cytosol | 2.3.1.16, 2.3.1.174 | G_IB49_07135 | -
succinyl-CoA:acetyl-CoA C-acyltransferase; | Acetyl-CoA + Succinyl-CoA -> CoA + 3-Oxoadipyl-CoA | cytosol | 2.3.1.16, 2.3.1.174 | G_IB49_00260 | -
succinyl-CoA:acetyl-CoA C-acyltransferase; (reversible) | CoA + 3-Oxoadipyl-CoA -> Acetyl-CoA + Succinyl-CoA | cytosol | 2.3.1.16, 2.3.1.174 | G_IB49_00260 | -
succinyl-CoA:acetyl-CoA C-acyltransferase; | Acetyl-CoA + Succinyl-CoA -> CoA + 3-Oxoadipyl-CoA | cytosol | 2.3.1.16, 2.3.1.174 | G_IB49_05740 | -
succinyl-CoA:acetyl-CoA C-acyltransferase; (reversible) | CoA + 3-Oxoadipyl-CoA -> Acetyl-CoA + Succinyl-CoA | cytosol | 2.3.1.16, 2.3.1.174 | G_IB49_05740 | -
3-hydroxy-3-(4-hydroxy-3-methoxyphenyl)propionyl-CoA:vanillin lyase (acetyl-CoA-forming) (reversible) | Acetyl-CoA + 4-Hydroxy-3-methoxy-benzaldehyde -> 4-Hydroxy-3-methoxyphenyl-beta-hydroxypropanoyl-CoA | cytosol | 4.1.2.41 | G_IB49_18375 | -
trans-feruloyl-CoA hydratase; (reversible) | 4-Hydroxy-3-methoxyphenyl-beta-hydroxypropanoyl-CoA -> H2O + Feruloyl-CoA | cytosol | 4.2.1.101 | G_IB49_18375 | -
trans-feruloyl-CoA hydratase; | H2O + Feruloyl-CoA -> 4-Hydroxy-3-methoxyphenyl-beta-hydroxypropanoyl-CoA | cytosol | 4.2.1.101 | G_IB49_18375 | -
3-hydroxy-3-(4-hydroxy-3-methoxyphenyl)propionyl-CoA:vanillin lyase (acetyl-CoA-forming) | 4-Hydroxy-3-methoxyphenyl-beta-hydroxypropanoyl-CoA -> Acetyl-CoA + 4-Hydroxy-3-methoxy-benzaldehyde | cytosol | 4.1.2.41 | G_IB49_18375 | -
(S)-3-hydroxyacyl-CoA:NAD+ oxidoreductase (reversible) | NADH + H+ + 3-Oxoadipyl-CoA -> NAD+ + (3S)-3-Hydroxyadipyl-CoA | cytosol | 1.1.1.35, 1.1.1.157 | G_IB49_09530 | -
(S)-3-hydroxyacyl-CoA:NAD+ oxidoreductase | NAD+ + (3S)-3-Hydroxyadipyl-CoA -> NADH + H+ + 3-Oxoadipyl-CoA | cytosol | 1.1.1.35, 1.1.1.157 | G_IB49_09530 | -
(S)-3-hydroxyacyl-CoA:NAD+ oxidoreductase (reversible) | NADH + H+ + 3-Oxoadipyl-CoA -> NAD+ + (3S)-3-Hydroxyadipyl-CoA | cytosol | 1.1.1.35, 1.1.1.157 | G_IB49_12160 | -
(S)-3-hydroxyacyl-CoA:NAD+ oxidoreductase | NAD+ + (3S)-3-Hydroxyadipyl-CoA -> NADH + H+ + 3-Oxoadipyl-CoA | cytosol | 1.1.1.35, 1.1.1.157 | G_IB49_12160 | -
(3S)-3-hydroxyacyl-CoA hydro-lyase (reversible) | (3S)-3-Hydroxyadipyl-CoA -> H2O + 5-Carboxy-2-pentenoyl-CoA | cytosol | 4.2.1.17 | G_IB49_09530 | -
(3S)-3-hydroxyacyl-CoA hydro-lyase | H2O + 5-Carboxy-2-pentenoyl-CoA -> (3S)-3-Hydroxyadipyl-CoA | cytosol | 4.2.1.17 | G_IB49_09530 | -
(3S)-3-hydroxyacyl-CoA hydro-lyase (reversible) | (3S)-3-Hydroxyadipyl-CoA -> H2O + 5-Carboxy-2-pentenoyl-CoA | cytosol | 4.2.1.17 | G_IB49_05315 | -
(3S)-3-hydroxyacyl-CoA hydro-lyase | H2O + 5-Carboxy-2-pentenoyl-CoA -> (3S)-3-Hydroxyadipyl-CoA | cytosol | 4.2.1.17 | G_IB49_05315 | -
2,3-didehydroadipoyl-CoA:acetyl-CoA C-didehydroadipoyltransferase (double bond migration) | CoA + 3-Oxo-5,6-dehydrosuberyl-CoA -> Acetyl-CoA + 5-Carboxy-2-pentenoyl-CoA | cytosol | 2.3.1.223 | G_IB49_00345 | -
L-phenylalanine:NAD+ oxidoreductase (deaminating) | H2O + NAD+ + L-Phenylalanine -> NADH + Ammonia + 2 H+ + Phenylpyruvate | cytosol | 1.4.1.20 | G_IB49_03695 | -
L-Phenylalanine:2-oxoglutarate aminotransferase (reversible) | L-Glutamate + Phenylpyruvate -> 2-Oxoglutarate + L-Phenylalanine | cytosol | 2.6.1.1, 2.6.1.5, 2.6.1.9, 2.6.1.57 | G_IB49_02630 | -
L-Phenylalanine:2-oxoglutarate aminotransferase | 2-Oxoglutarate + L-Phenylalanine -> L-Glutamate + Phenylpyruvate | cytosol | 2.6.1.1, 2.6.1.5, 2.6.1.9, 2.6.1.57 | G_IB49_02630 | -
L-Phenylalanine:2-oxoglutarate aminotransferase (reversible) | L-Glutamate + Phenylpyruvate -> 2-Oxoglutarate + L-Phenylalanine | cytosol | 2.6.1.1, 2.6.1.5, 2.6.1.9, 2.6.1.57 | G_IB49_06635 | -
L-Phenylalanine:2-oxoglutarate aminotransferase | 2-Oxoglutarate + L-Phenylalanine -> L-Glutamate + Phenylpyruvate | cytosol | 2.6.1.1, 2.6.1.5, 2.6.1.9, 2.6.1.57 | G_IB49_06635 | -
L-Phenylalanine:2-oxoglutarate aminotransferase (reversible) | L-Glutamate + Phenylpyruvate -> 2-Oxoglutarate + L-Phenylalanine | cytosol | 2.6.1.1, 2.6.1.5, 2.6.1.9, 2.6.1.57 | G_IB49_03080 | -
L-Phenylalanine:2-oxoglutarate aminotransferase | 2-Oxoglutarate + L-Phenylalanine -> L-Glutamate + Phenylpyruvate | cytosol | 2.6.1.1, 2.6.1.5, 2.6.1.9, 2.6.1.57 | G_IB49_03080 | -
D-Phenylalanine:2-oxoglutarate aminotransferase (reversible) | Phenylpyruvate + D-Glutamate -> 2-Oxoglutarate + D-Phenylalanine | cytosol | 2.6.1.21 | G_IB49_05190 | -
D-Phenylalanine:2-oxoglutarate aminotransferase | 2-Oxoglutarate + D-Phenylalanine -> Phenylpyruvate + D-Glutamate | cytosol | 2.6.1.21 | G_IB49_05190 | -
D-phenylalanine:quinone oxidoreductase (deaminating) | H2O + D-Phenylalanine + Quinone -> Ammonia + H+ + Phenylpyruvate + Hydroquinone (C15603) | cytosol | 1.4.5.1 | G_IB49_17395 | -
N-Benzoylglycine amidohydrolase | H2O + Hippurate -> Glycine + Benzoate | cytosol | 3.5.1.32 | G_IB49_08765 | -
N-Benzoylglycine amidohydrolase (reversible) | Glycine + Benzoate -> H2O + Hippurate | cytosol | 3.5.1.32 | G_IB49_08765 | -
2-(1,2-epoxy-1,2-dihydrophenyl)acetyl-CoA isomerase | 2-(1,2-Epoxy-1,2-dihydrophenyl)acetyl-CoA -> 2-Oxepin-2(3H)-ylideneacetyl-CoA | cytosol | 5.3.3.18 | G_IB49_00345 | -
2-(1,2-epoxy-1,2-dihydrophenyl)acetyl-CoA isomerase (reversible) | 2-Oxepin-2(3H)-ylideneacetyl-CoA -> 2-(1,2-Epoxy-1,2-dihydrophenyl)acetyl-CoA | cytosol | 5.3.3.18 | G_IB49_00345 | -

Genes: G_IB49_02205, G_IB49_03695, G_IB49_02630, G_IB49_06635, G_IB49_03080, G_IB49_01860, G_IB49_07135, G_IB49_00260, G_IB49_05740, G_IB49_17395, G_IB49_08765, G_IB49_05190, G_IB49_05715, G_IB49_11830, G_IB49_03125, G_IB49_18375, G_IB49_09530, G_IB49_12160, G_IB49_05315, G_IB49_00345

Subsystem: Phenylalanine metabolism